Pentose phosphate pathway in Helicobacter pylori 908
Subsystem of AGORA2 Helicobacter pylori 908, a genome-scale metabolic model of Helicobacter pylori 908, version 2.01. It holds 19 reactions and 22 genes.
Reactions are grouped by the subsystem they have in other AGORA2 strains.

1. arabinose isomerase, EC 5.3.1.3
   D-Arabinose <=> D-ribulose  (cytoplasm)

2. D-ribulokinase (reversible), EC 2.7.1.16, 2.7.1.47
   ATP + D-ribulose <=> ADP + H+ + D-ribulose 5-phosphate(2-)  (cytoplasm)
   Genes: HP908_RS07015

3. Ribulose 5-Phosphate 3-Epimerase, EC 5.1.3.1
   D-ribulose 5-phosphate(2-) <=> D-xylulose 5-phosphate(2-)  (cytoplasm)
   Genes: WP_000861489.1 or HP908_RS07250

4. D-xylulose-5-phosphate:thiamin diphosphate glycolaldehydetransferase
   H+ + Thiamine diphosphate + D-xylulose 5-phosphate(2-) <=> alpha,beta-Dihydroxyethyl-ThDP + Glyceraldehyde 3-phosphate  (cytoplasm)
   Genes: WP_014533937.1

5. Transaldolase, EC 2.2.1.2
   Glyceraldehyde 3-phosphate + Sedoheptulose 7-phosphate <=> D-Erythrose 4-phosphate + D-Fructose 6-phosphate  (cytoplasm)
   Genes: HP908_RS06965 or WP_001155096.1 or WP_001232609.1

6. Sedoheptulose 1,7-bisphosphate D-glyceraldehyde-3-phosphate-lyase, EC 4.1.2.13
   Sedoheptulose 1,7-bisphosphate <=> Dihydroxyacetone phosphate + D-Erythrose 4-phosphate  (cytoplasm)
   Genes: HP908_RS00880

7. Transketolase, EC 2.2.1.1
   D-Erythrose 4-phosphate + D-xylulose 5-phosphate(2-) <=> D-Fructose 6-phosphate + Glyceraldehyde 3-phosphate  (cytoplasm)
   Genes: WP_001177247.1 or HP908_RS01780

8. Transketolase, EC 2.2.1.1
   alpha-D-Ribose 5-phosphate + D-xylulose 5-phosphate(2-) <=> Glyceraldehyde 3-phosphate + Sedoheptulose 7-phosphate  (cytoplasm)
   Genes: WP_001177247.1 or HP908_RS01780

9. Ribose-5-Phosphate Isomerase, EC 5.3.1.6
   alpha-D-Ribose 5-phosphate <=> D-ribulose 5-phosphate(2-)  (cytoplasm)
   Genes: WP_001039834.1 or HP908_RS02725

10. beta-D-Glucose-6-phosphateNADP+ 1-oxoreductase, EC 1.1.1.49
   beta-D-glucose 6-phosphate + NADP+ <=> 6-phospho-D-glucono-1,5-lactone + H+ + NADPH  (cytoplasm)
   Genes: HP908_RS05135 or WP_000883539.1

11. Glucose 6-Phosphate Dehydrogenase, EC 1.1.1.363, 1.1.1.49
   D-Glucose 6-phosphate + NADP+ <=> 6-phospho-D-glucono-1,5-lactone + H+ + NADPH  (cytoplasm)
   Genes: HP908_RS05135 or WP_000883539.1

12. 6-Phosphogluconolactonase, EC 3.1.1.31
   6-phospho-D-glucono-1,5-lactone + H2O => 6-Phospho-D-gluconate + H+  (cytoplasm)
   Genes: HP908_RS05140 or WP_000542237.1

13. 6-phosphogluconate dehydratase, EC 4.2.1.12
   6-Phospho-D-gluconate => 2-Dehydro-3-deoxy-D-gluconate 6-phosphate + H2O  (cytoplasm)
   Genes: HP908_RS05130 or WP_001124039.1

14. 2-dehydro-3-deoxy-phosphogluconate aldolase, EC 4.1.2.14
   2-Dehydro-3-deoxy-D-gluconate 6-phosphate => Glyceraldehyde 3-phosphate + Pyruvate  (cytoplasm)

15. Glucose dehydrogenase (ubiquinone-8 as acceptor), periplasmatic
   D-glucose [periplasm] + H2O [periplasm] + Ubiquinone-8 [cytoplasm] => D-gluconate [periplasm] + H+ [periplasm] + Ubiquinol-8 [cytoplasm]

16. gluconokinase, EC 2.7.1.12
   ATP + D-gluconate => 6-Phospho-D-gluconate + ADP + H+  (cytoplasm)

17. Phosphopentomutase, EC 5.4.2.-, 5.4.2.2, 5.4.2.7
   alpha-D-Ribose 1-phosphate <=> alpha-D-Ribose 5-phosphate  (cytoplasm)
   Genes: HP908_RS05535 or WP_001172182.1

18. Phosphoribosylpyrophosphate Synthetase, EC 2.7.6.1
   ATP + alpha-D-Ribose 5-phosphate <=> AMP + H+ + 5-Phospho-alpha-D-ribose 1-diphosphate  (cytoplasm)
   Genes: WP_025454566.1 or HP908_RS03510

19. 2-Deoxy-D-Ribose 1-Phosphate 1, 5-Phosphomutase Ec:5.4.2.7
   2-Deoxy-D-ribose 1-phosphate <=> 2-deoxy-D-ribose 5-phosphate(2-)  (cytoplasm)
   Genes: WP_001172182.1 or HP908_RS05535

Genes: HP908_RS05130, WP_001124039.1, HP908_RS00880, HP908_RS05135, WP_000883539.1, HP908_RS05140, WP_000542237.1, HP908_RS05535, WP_001172182.1, WP_025454566.1, HP908_RS03510, HP908_RS07015, WP_000861489.1, HP908_RS07250, WP_001039834.1, HP908_RS02725, HP908_RS06965, WP_001155096.1, WP_001232609.1, WP_014533937.1, WP_001177247.1, HP908_RS01780